platensimycin biosynthesis in an organism or community that the file does not name
Subsystem of CC (cumbof/muODE), a genome-scale metabolic model of an organism or community that the file does not name. It holds 62 reactions and 7 genes.

reaction | equation | compartment | EC | gene rule | PMID
ATP:L-aspartate 4-phosphotransferase | ATP + L-Aspartate <-> ADP + 4-Phospho-L-aspartate | cytosol | 2.7.2.4 | CP102277_1_1534 or CP102277_1_2158 | -
L-Aspartate-4-semialdehyde:NADP+ oxidoreductase (phosphorylating) | Phosphate + NADP + L-Aspartate4-semialdehyde <-> H+ + NADPH + 4-Phospho-L-aspartate | cytosol | 1.2.1.11 | CP102277_1_1304 | -
Succinyl-CoA:acetyl-CoA C-acyltransferase | CoA + 3-Oxoadipyl-CoA -> Acetyl-CoA + Succinyl-CoA | cytosol | 2.3.1.16, 2.3.1.9 | CP102277_1_854 or CP102277_1_857 | -
acetyl-CoA:propanoyl-CoA 2-C-acetyltransferase | Acetyl-CoA + Propionyl-CoA <-> CoA + 2-Methylacetoacetyl-CoA | cytosol | 2.3.1.16, 2.3.1.9 | CP102277_1_854 or CP102277_1_857 | -
butanoyl-CoA:acetyl-CoA C-butanoyltransferase | Acetyl-CoA + Butyryl-CoA <-> CoA + 3-Oxohexanoyl-CoA | cytosol | 2.3.1.16, 2.3.1.9 | CP102277_1_854 or CP102277_1_857 | -
(S)-Hydroxyhexanoyl-CoA:NAD+ oxidoreductase | NAD + (S)-Hydroxyhexanoyl-CoA <-> H+ + NADH + 3-Oxohexanoyl-CoA | cytosol | 1.1.1.35 | CP102277_1_859 | -
Octanoyl-CoA:acetyl-CoA C-acyltransferase | Acetyl-CoA + Octanoyl-CoA <-> CoA + 3-Oxodecanoyl-CoA | cytosol | 2.3.1.16, 2.3.1.9 | CP102277_1_854 or CP102277_1_857 | -
(S)-Hydroxydecanoyl-CoA:NAD+ oxidoreductase | NAD + (S)-Hydroxydecanoyl-CoA <-> H+ + NADH + 3-Oxodecanoyl-CoA | cytosol | 1.1.1.35 | CP102277_1_859 | -
myristoyl-CoA:acetylCoA C-myristoyltransferase | Acetyl-CoA + Myristoyl-CoA <-> CoA + 3-Oxopalmitoyl-CoA | cytosol | 2.3.1.16, 2.3.1.9 | CP102277_1_854 or CP102277_1_857 | -
(S)-3-Hydroxyhexadecanoyl-CoA:NAD+ oxidoreductase | NAD + (S)-3-Hydroxyhexadecanoyl-CoA <-> H+ + NADH + 3-Oxopalmitoyl-CoA | cytosol | 1.1.1.35 | CP102277_1_859 | -
Decanoyl-CoA:acetyl-CoA C-acyltransferase | Acetyl-CoA + Decanoyl-CoA <-> CoA + 3-Oxododecanoyl-CoA | cytosol | 2.3.1.16, 2.3.1.9 | CP102277_1_854 or CP102277_1_857 | -
(S)-3-Hydroxydodecanoyl-CoA:NAD+ oxidoreductase | NAD + (S)-3-Hydroxydodecanoyl-CoA <-> H+ + NADH + 3-Oxododecanoyl-CoA | cytosol | 1.1.1.35 | CP102277_1_859 | -
Hexanoyl-CoA:acetyl-CoA C-acyltransferase | Acetyl-CoA + Hexanoyl-CoA <-> CoA + 3-Oxooctanoyl-CoA | cytosol | 2.3.1.16, 2.3.1.9 | CP102277_1_854 or CP102277_1_857 | -
(S)-Hydroxyoctanoyl-CoA:NAD+ oxidoreductase | NAD + (S)-Hydroxyoctanoyl-CoA <-> H+ + NADH + 3-Oxooctanoyl-CoA | cytosol | 1.1.1.35 | CP102277_1_859 | -
rxn03796 | CoA + Benzoyl acetyl-CoA <-> H+ + Acetyl-CoA + Benzoyl-CoA | cytosol | 2.3.1.16, 2.3.1.9 | CP102277_1_854 or CP102277_1_857 | -
Acyl-CoA:acetyl-CoA C-acyltransferase | Acetyl-CoA + Acyl-CoA <-> CoA + 3-Oxoacyl-CoA | cytosol | 2.3.1.16, 2.3.1.9 | CP102277_1_854 or CP102277_1_857 | -
(3S)-3-Hydroxyacyl-CoA:NAD+ oxidoreductase | NAD + (S)-3-Hydroxyacyl-CoA <-> H+ + NADH + 3-Oxoacyl-CoA | cytosol | 1.1.1.35 | CP102277_1_859 | -
Lauroyl-CoA:acetyl-CoA C-acyltransferase | Acetyl-CoA + Lauroyl-CoA <-> CoA + 3-Oxotetradecanoyl-CoA | cytosol | 2.3.1.16, 2.3.1.9 | CP102277_1_854 or CP102277_1_857 | -
(S)-3-Hydroxytetradecanoyl-CoA:NAD+ oxidoreductase | H+ + NADH + 3-Oxotetradecanoyl-CoA -> NAD + (S)-3-Hydroxytetradecanoyl-CoA | cytosol | 1.1.1.35 | CP102277_1_859 | -
(S)-3-Hydroxytetradecanoyl-CoA hydro-lyase | (S)-3-Hydroxytetradecanoyl-CoA <-> H2O + (2E)-Tetradecenoyl-CoA | cytosol | 4.2.1.74 | CP102277_1_858 | -
rxn07681 | Acetyl-CoA + OPC6-CoA <-> CoA + 3-Oxo-OPC8-CoA | cytosol | 2.3.1.16, 2.3.1.9 | CP102277_1_854 or CP102277_1_857 | -
rxn07680 | NAD + 3-Hydroxy-OPC8-CoA <-> H+ + NADH + 3-Oxo-OPC8-CoA | cytosol | 1.1.1.35 | CP102277_1_859 | -
rxn07685 | Acetyl-CoA + OPC4-CoA <-> CoA + 3-Oxo-OPC6-CoA | cytosol | 2.3.1.16, 2.3.1.9 | CP102277_1_854 or CP102277_1_857 | -
rxn07684 | NAD + 3-Hydroxy-OPC6-CoA <-> H+ + NADH + 3-Oxo-OPC6-CoA | cytosol | 1.1.1.35 | CP102277_1_859 | -
rxn07689 | Acetyl-CoA + (+)-7-Isojasmonic acid CoA <-> CoA + 3-Oxo-OPC4-CoA | cytosol | 2.3.1.16, 2.3.1.9 | CP102277_1_854 or CP102277_1_857 | -
rxn07688 | NAD + 3-Hydroxy-OPC4-CoA <-> H+ + NADH + 3-Oxo-OPC4-CoA | cytosol | 1.1.1.35 | CP102277_1_859 | -
rxn07727 | Acetyl-CoA + (4Z,7Z,10Z,13Z,16Z,19Z)-Docosahexaenoyl-CoA <-> CoA + (6Z,9Z,12Z,15Z,18Z,21Z)-3-Oxotetracosahexa-6,9,12,15,18,21-enoyl-CoA | cytosol | 2.3.1.16, 2.3.1.9 | CP102277_1_854 or CP102277_1_857 | -
rxn07743 | Acetyl-CoA + (4Z,7Z,10Z,13Z,16Z)-Docosapentaenoyl-CoA <-> CoA + (6Z,9Z,12Z,15Z,18Z)-3-Oxotetracosapenta-6,9,12,15,18-enoyl-CoA | cytosol | 2.3.1.16, 2.3.1.9 | CP102277_1_854 or CP102277_1_857 | -
7-methyl-3-oxo-6-octenoyl-CoA:acetyl-CoA C-acyltransferase | CoA + 7-Methyl-3-oxo-6-octenoyl-CoA <-> Acetyl-CoA + 5-Methylhex-4-enoyl-CoA | cytosol | 2.3.1.16, 2.3.1.9 | CP102277_1_854 or CP102277_1_857 | -
3-methylcrotonyl-CoA:acetyl-CoA C-acyltransferase | CoA + 5-Methyl-3-oxo-4-hexenoyl-CoA <-> H+ + Acetyl-CoA + Dimethylacryloyl-CoA | cytosol | 2.3.1.16, 2.3.1.9 | CP102277_1_854 or CP102277_1_857 | -
3-Hydroxyisopentyl-CoA hydro-lyase | 3-Hydroxyisovaleryl-CoA <-> H2O + H+ + Dimethylacryloyl-CoA | cytosol | 4.2.1.17 | CP102277_1_858 | -
(S)-3-Hydroxybutanoyl-CoA:NAD+ oxidoreductase | NAD + (S)-3-Hydroxybutyryl-CoA <-> H+ + NADH + Acetoacetyl-CoA | cytosol | 1.1.1.35 | CP102277_1_859 | -
3-Hydroxypropionyl-CoA hydro-lyase | 3-Hydroxypropanoyl-CoA <-> H2O + Acrylyl-CoA | cytosol | 4.2.1.116 | CP102277_1_858 | -
(S)-3-Hydroxydodecanoyl-CoA hydro-lyase | (S)-3-Hydroxydodecanoyl-CoA <-> H2O + (2E)-Dodecenoyl-CoA | cytosol | 4.2.1.74 | CP102277_1_858 | -
(2S,3S)-3-Hydroxy-2-methylbutanoyl-CoA hydro-liase | 2-methyl-3-hydroxy-butyryl-CoA <-> H2O + Tiglyl-CoA | cytosol | 4.2.1.150 | CP102277_1_858 | -
Enoyl-CoA-hydratase-1 | H2O + H+ + Tiglyl-CoA <-> 3-Hydroxy-2-methyl-butyryl-CoA | cytosol | 4.2.1.17 | CP102277_1_858 | -
(S)-3-Hydroxyisobutyryl-CoA hydro-lyase | H2O + Methacrylyl-CoA <-> (S)-3-Hydroxyisobutyryl-CoA | cytosol | 4.2.1.150 | CP102277_1_858 | -
(S)-3-Hydroxyhexadecanoyl-CoA hydro-lyase | (S)-3-Hydroxyhexadecanoyl-CoA <-> H2O + (2E)-Hexadecenoyl-CoA | cytosol | 4.2.1.74 | CP102277_1_858 | -
(S)-Hydroxydecanoyl-CoA hydro-lyase | (S)-Hydroxydecanoyl-CoA <-> H2O + (2E)-Decenoyl-CoA | cytosol | 4.2.1.74 | CP102277_1_858 | -
(S)-Hydroxyoctanoyl-CoA hydro-lyase | (S)-Hydroxyoctanoyl-CoA <-> H2O + (2E)-Octenoyl-CoA | cytosol | 4.2.1.74 | CP102277_1_858 | -
(S)-Hydroxyhexanoyl-CoA hydro-lyase | (S)-Hydroxyhexanoyl-CoA <-> H2O + (2E)-Hexenoyl-CoA | cytosol | 4.2.1.74 | CP102277_1_858 | -
3alpha,7alpha,24-trihydroxy-5beta-cholestanoyl-CoA:NAD+ oxidoreductase | NAD + 3alpha,7alpha,24-Trihydroxy-5beta-cholestanoyl-CoA <-> H+ + NADH + 3alpha,7alpha-Dihydroxy-5beta-24-oxocholestanoyl-CoA | cytosol | 1.1.1.35 | CP102277_1_859 | -
acetyl-CoA C-acyltransferase, putative / 3-ketoacyl-CoA thiolase, putative | CoA + 3alpha,7alpha-Dihydroxy-5beta-24-oxocholestanoyl-CoA -> Propionyl-CoA + Chenodeoxyglycocholoyl-CoA | cytosol | 2.3.1.16, 2.3.1.9 | CP102277_1_854 or CP102277_1_857 | -
3alpha,7alpha,12alpha,24-tetrahydroxy-5beta-cholestanoyl-CoA:NAD+ oxidoreductase | NAD + 3alpha,7alpha,12alpha,24-Tetrahydroxy-5beta-cholestanoyl-CoA <-> H+ + NADH + 3alpha,7alpha,12alpha-Trihydroxy-5beta-24-oxocholestanoyl-CoA | cytosol | 1.1.1.35 | CP102277_1_859 | -
3alpha,7alpha,12alpha,24-tetrahydroxy-5beta-cholestanoyl-CoA:NAD+ oxidoreductase | NAD + (24R,25R)-3alpha,7alpha,12alpha,24-Tetrahydroxy-5beta-cholestan-26- oyl-CoA <-> H+ + NADH + 3alpha,7alpha,12alpha-Trihydroxy-5beta-24-oxocholestanoyl-CoA | cytosol | 1.1.1.35 | CP102277_1_859 | -
(3S)-3-Hydroxyacyl-CoA:NAD+ oxidoreductase | NAD + (Hydroxymethylphenyl)succinyl-CoA <-> H+ + NADH + Benzoylsuccinyl-CoA | cytosol | 1.1.1.35 | CP102277_1_859 | -
cis-2-Methyl-5-isopropylhexa-2,5-dienoyl-CoA hydro-lyase | H2O + cis-2-Methyl-5-isopropylhexa-2,5-dienoyl-CoA <-> 3-Hydroxy-2,6-dimethyl-5-methylene-heptanoyl-CoA | cytosol | 4.2.1.17 | CP102277_1_858 | -
trans-2-Methyl-5-isopropylhexa-2,5-dienoyl-CoA hydro-lyase | H2O + trans-2-Methyl-5-isopropylhexa-2,5-dienoyl-CoA <-> 3-Hydroxy-2,6-dimethyl-5-methylene-heptanoyl-CoA | cytosol | 4.2.1.17 | CP102277_1_858 | -
(S)-3-hydroxyacyl-CoA:NAD+ oxidoreductase | H+ + NADH + 3-Oxoadipyl-CoA -> NAD + (3S)-3-Hydroxyadipyl-CoA | cytosol | 1.1.1.35 | CP102277_1_859 | -
(3S)-3-hydroxyacyl-CoA hydro-lyase | H2O + 5-Carboxy-2-pentenoyl-CoA <-> H+ + (3S)-3-Hydroxyadipyl-CoA | cytosol | 4.2.1.17 | CP102277_1_858 | -
(3S)-3-Hydroxyacyl-CoA hydro-lyase | (S)-3-Hydroxyacyl-CoA <-> H2O + trans-2-Enoyl-CoA | cytosol | 4.2.1.74 | CP102277_1_858 | -
(3R)-3-Hydroxyacyl-CoA hydro-lyase | (R)-3-Hydroxyacyl-CoA <-> H2O + cis-2,3-Dehydroacyl-CoA | cytosol | 4.2.1.17 | CP102277_1_858 | -
rxn07679 | 3-Hydroxy-OPC8-CoA <-> H2O + trans-2-Enoyl-OPC8-CoA | cytosol | 4.2.1.74 | CP102277_1_858 | -
rxn07683 | 3-Hydroxy-OPC6-CoA <-> H2O + trans-2-Enoyl-OPC6-CoA | cytosol | 4.2.1.74 | CP102277_1_858 | -
rxn07687 | 3-Hydroxy-OPC4-CoA <-> H2O + trans-2-Enoyl-OPC4-CoA | cytosol | 4.2.1.74 | CP102277_1_858 | -
3-hydroxy-5-methylhex-4-enoyl-CoA hydro-lyase | H2O + (2E)-5-Methylhexa-2,4-dienoyl-CoA <-> 3-Hydroxy-5-methylhex-4-enoyl-CoA | cytosol | 4.2.1.17 | CP102277_1_858 | -
3-hydroxy-5-methylhex-4-enoyl-CoA:NAD+ oxidoreductase | NAD + 3-Hydroxy-5-methylhex-4-enoyl-CoA <-> H+ + NADH + 5-Methyl-3-oxo-4-hexenoyl-CoA | cytosol | 1.1.1.35 | CP102277_1_859 | -
3-hydroxyacyl-CoA dehydratase (3-hydroxyoctadecanoyl-CoA) | (S)-3-Hydroxyoctadecanoyl-CoA <-> H2O + (2E)-Octadecenoyl-CoA | cytosol | 4.2.1.17 | CP102277_1_858 | -
3-hydroxyacyl-CoA dehydrogenase (3-oxooctadecanoyl-CoA) | NAD + (S)-3-Hydroxyoctadecanoyl-CoA -> H+ + NADH + 3-Oxostearoyl-CoA | cytosol | 1.1.1.35 | CP102277_1_859 | -
3-ketoacyl-CoA thiolase | CoA + 3-Oxostearoyl-CoA -> H+ + Acetyl-CoA + Palmitoyl-CoA | cytosol | 2.3.1.16, 2.3.1.9 | CP102277_1_854 or CP102277_1_857 | -
Enoyl-CoA hydratase | H2O + H+ + Methacrylyl-CoA <-> 3-Hydroxyisobutyryl-CoA | cytosol | 4.2.1.17 | CP102277_1_858 | -
3-Hydroxy-2-methylpropanoate:NAD+ oxidoreductase | NAD + (2R)-3-hydroxy-2-methylpropanoate <-> H+ + NADH + (2S)-2-methyl-3-oxopropanoate | cytosol | 1.1.1.35 | CP102277_1_859 | -